One subsystem of FNEB7-bin-4 (celawson87/reverseEcology), a genome-scale metabolic model of an organism or community that the file does not name: 3 reactions and 7 genes.
The model file names no subsystems; reactions are grouped by the subsystem or pathway that their identifiers have in BiGG, VMH, KEGG or MetaCyc, so a group may be only a fragment of its pathway.

reaction | equation | compartment | EC | gene rule | PMID
R Butane 2 3 diol NAD oxidoreductase | NAD + BDOH ⇌ NADH + H+ + ACTN | cytosol | 1.1.1.4 | FNEB7-bin-4_CDS_3327 or FNEB7-bin-4_CDS_3513 | -
Acetoin racemase | ACTN ⇌ (S)-Acetoin | cytosol | 5.1.2.4 | FNEB7-bin-4_CDS_4422 | -
Acetoacetate:CoA ligase (AMP-forming) | ATP + CoA + Acetoacetate → PPi + AMP + H+ + Acetoacetyl-CoA | cytosol | 6.2.1.16 | FNEB7-bin-4_CDS_2998 or FNEB7-bin-4_CDS_4815 or FNEB7-bin-4_CDS_3759 or FNEB7-bin-4_CDS_4829 | -

Subsystem: Butanoate metabolism